Cell Wall/Membrane/Envelope Metabolism in an organism or community that the file does not name
Subsystem of SRR9219923.asm1 (Gibbons-Lab/2021_microbiome_course_data), a genome-scale metabolic model of an organism or community that the file does not name. It holds 3 reactions and 3 genes.
The model file names no subsystems; reactions are grouped by the subsystem or pathway that their identifiers have in BiGG, VMH, KEGG or MetaCyc, so a group may be only a fragment of its pathway.

1. Myo-inositol 1-phosphatase
   H2O + 1D-myo-Inositol 1-phosphate => Myo-Inositol + Phosphate  (cytosol)
   Genes: k141_86_5

2. UDP-N-acetylglucosamine 1-carboxyvinyltransferase
   Phosphoenolpyruvate + UDP-N-acetyl-D-glucosamine => Phosphate + UDP-N-acetyl-3-O-(1-carboxyvinyl)-D-glucosamine  (cytosol)
   Genes: k141_376_14

3. UDP-N-acetylglucosamine-N-acetylmuramyl-(pentapeptide)pyrophosphoryl-undecaprenol N-acetylglucosamine transferase
   Undecaprenyl-diphospho-N-acetylmuramoyl-L-alanyl-gamma-D-glutamyl-L-lysyl-D-alanyl-D-alanine + UDP-N-acetyl-D-glucosamine <=> Undecaprenyl-diphospho-N-acetylmuramoyl-(N-acetylglucosamine)-L-alanyl-gamma-D-glutamyl-L-lysyl-D-alanyl-D-alanine + UDP + H+  (cytosol)
   Genes: k141_121_90